Path2Models BMID000000140965: genome-scale metabolic model of Verrucosispora maris (strain AB-18-032)
Generated automatically from KEGG and MetaCyc with the SuBliMinaL Toolbox for the Path2Models project (PMID 24180668). The file also holds 2277 placeholder transport steps without genes, one for each metabolite, which are not listed.

The model has 2291 reactions, 4490 metabolites and 1889 genes. Metabolites by compartment: intracellular 2229, extracellular 2228, biomass 33.
The model assigns no subsystems; reactions are grouped by the KEGG pathway of their KEGG reaction, so a group may be only a fragment of its pathway. Arrows are two-way because the pipeline did not curate directions.

Subsystems (reactions, genes):
- Reactions with no subsystem: 918, 753
- Purine metabolism: 88, 139
- Pyrimidine metabolism: 71, 82
- Arginine and proline metabolism: 55, 119
- Fatty acid biosynthesis: 45, 29
- Porphyrin and chlorophyll metabolism: 43, 43
- Glycolysis / Gluconeogenesis: 40, 85
- Pyruvate metabolism: 40, 90
- Glycine, serine and threonine metabolism: 40, 77
- Amino sugar and nucleotide sugar metabolism: 39, 63
- Methane metabolism: 36, 76
- Cysteine and methionine metabolism: 36, 47
- Pentose phosphate pathway: 35, 56
- Glyoxylate and dicarboxylate metabolism: 34, 66
- Carbon fixation pathways in prokaryotes: 33, 90
- Valine, leucine and isoleucine degradation: 31, 42
- Alanine, aspartate and glutamate metabolism: 30, 80
- Starch and sucrose metabolism: 29, 47
- Galactose metabolism: 29, 27
- Phenylalanine, tyrosine and tryptophan biosynthesis: 29, 43
- Nicotinate and nicotinamide metabolism: 28, 26
- Tryptophan metabolism: 27, 47
- Phenylalanine metabolism: 27, 58
- Aminoacyl-tRNA biosynthesis: 27, 59
- Citrate cycle (TCA cycle): 26, 53
- Fatty acid degradation: 26, 45
- Propanoate metabolism: 25, 36
- Butanoate metabolism: 25, 62
- Tyrosine metabolism: 24, 28
- Valine, leucine and isoleucine biosynthesis: 24, 28
- Aminobenzoate degradation: 23, 21
- One carbon pool by folate: 22, 26
- Carbon fixation in photosynthetic organisms: 21, 32
- Terpenoid backbone biosynthesis: 21, 32
- Histidine metabolism: 21, 35
- Glycerophospholipid metabolism: 20, 25
- Pantothenate and CoA biosynthesis: 20, 36
- Fatty acid elongation: 19, 20
- Streptomycin biosynthesis: 19, 24
- Vitamin B6 metabolism: 19, 14
- Folate biosynthesis: 19, 21
- Benzoate degradation: 18, 66
- Ubiquinone and other terpenoid-quinone biosynthesis: 18, 19
- Fructose and mannose metabolism: 17, 22
- Nitrogen metabolism: 17, 40
- Carotenoid biosynthesis: 17, 7
- Pentose and glucuronate interconversions: 16, 20
- Lysine biosynthesis: 16, 29
- Peptidoglycan biosynthesis: 16, 28
- Biotin metabolism: 16, 21
- Lysine degradation: 15, 32
- Sulfur metabolism: 15, 22
- Xylene degradation: 15, 28
- Glutathione metabolism: 14, 26
- alpha-Linolenic acid metabolism: 14, 15
- Biosynthesis of unsaturated fatty acids: 13, 21
- Selenocompound metabolism: 13, 19
- Glycerolipid metabolism: 12, 17
- Riboflavin metabolism: 12, 22
- Phosphonate and phosphinate metabolism: 11, 3
- Toluene degradation: 11, 13
- Thiamine metabolism: 11, 15
- beta-Alanine metabolism: 10, 14
- Inositol phosphate metabolism: 8, 15
- Cyanoamino acid metabolism: 8, 31
- Dioxin degradation: 8, 27
- Styrene degradation: 7, 10
- Chlorocyclohexane and chlorobenzene degradation: 7, 4
- Fluorobenzoate degradation: 7, 2
- Taurine and hypotaurine metabolism: 6, 16
- D-Glutamine and D-glutamate metabolism: 6, 33
- Polycyclic aromatic hydrocarbon degradation: 6, 8
- Phenylpropanoid biosynthesis: 6, 10
- Steroid degradation: 6, 2
- Geraniol degradation: 5, 7
- C5-Branched dibasic acid metabolism: 5, 13
- Isoquinoline alkaloid biosynthesis: 5, 5
- Biosynthesis of vancomycin group antibiotics: 5, 5
- Chloroalkane and chloroalkene degradation: 5, 3
- Penicillin and cephalosporin biosynthesis: 4, 7
- Bisphenol degradation: 4, 1
- Polyketide sugar unit biosynthesis: 4, 10
- Lipoic acid metabolism: 4, 2
- Limonene and pinene degradation: 4, 2
- Biosynthesis of type II polyketide backbone: 4, 3
- Biosynthesis of type II polyketide products: 4, 5
- Ascorbate and aldarate metabolism: 3, 6
- Synthesis and degradation of ketone bodies: 3, 7
- Glucosinolate biosynthesis: 3, 4
- Tropane, piperidine and pyridine alkaloid biosynthesis: 3, 3
- Butirosin and neomycin biosynthesis: 3, 12
- Lipopolysaccharide biosynthesis: 3, 3
- Retinol metabolism: 3, 3
- Biosynthesis of siderophore group nonribosomal peptides: 3, 1
- Sesquiterpenoid and triterpenoid biosynthesis: 3, 1
- Atrazine degradation: 2, 13
- Novobiocin biosynthesis: 2, 5
- Caprolactam degradation: 2, 5
- D-Alanine metabolism: 2, 8
- Arachidonic acid metabolism: 2, 1
- Naphthalene degradation: 2, 1
- Ethylbenzene degradation: 2, 3
- Primary bile acid biosynthesis: 2, 1
- Linoleic acid metabolism: 2, 5
- Glycosphingolipid biosynthesis - ganglio series: 2, 1
- Glycosaminoglycan degradation: 2, 1
- Stilbenoid, diarylheptanoid and gingerol biosynthesis: 2, 2
- Monoterpenoid biosynthesis: 2, 0
- Steroid biosynthesis: 2, 1
- Biosynthesis of 12-, 14- and 16-membered macrolides: 2, 1
- Betalain biosynthesis: 1, 1
- Indole alkaloid biosynthesis: 1, 1
- Benzoxazinoid biosynthesis: 1, 6
- Tetracycline biosynthesis: 1, 5
- Aflatoxin biosynthesis: 1, 5
- Zeatin biosynthesis: 1, 1
- N-Glycan biosynthesis: 1, 2
- Steroid hormone biosynthesis: 1, 1
- Biosynthesis of ansamycins: 1, 3
- Insect hormone biosynthesis: 1, 0
- D-Arginine and D-ornithine metabolism: 1, 0
- Drug metabolism - other enzymes: 1, 1
- Flavonoid biosynthesis: 1, 1

Biomass reaction BIOMASS_REACTION: glycine + L-tyrosine zwitterion + L-aspartate(1-) + L-lysinium(1+) + L-threonine zwitterion + L-isoleucine zwitterion + L-leucine zwitterion + L-valine zwitterion + L-argininium(1+) + L-asparagine zwitterion + glutamate(1-) + L-glutamine zwitterion + L-proline + L-histidine zwitterion + L-alanine zwitterion + L-serine + L-cysteine zwitterion + L-methionine zwitterion + L-phenylalanine + L-tryptophan zwitterion + AMP + GMP(3-) + CMP + UMP(2-) + dAMP + dGMP(2-) + dCMP(2-) + dTMP + glycogen + ATP => ADP + phosphate + biomass